1019.50 (emmamglass/PATHGENN): Thiamine metabolism
Organism: Capnocytophaga sputigena
9 reactions and 7 genes.
The model file names no subsystems; reactions are grouped by the subsystem or pathway that their identifiers have in BiGG, VMH, KEGG or MetaCyc, so a group may be only a fragment of its pathway.
Identifiers like cspu:CGC55_11380 are KEGG genes, often of other species, which seem to stand in for this genome's matching genes.

reaction | equation | compartment | EC | gene rule | PMID
1-Deoxy-D-Xylulose-5-Phosphate Synthase | Pyruvate + H+ + Glyceraldehyde3-phosphate -> CO2 + 1-deoxy-D-xylulose5-phosphate | cytosol | 2.2.1.7 | cspu:CGC55_11380 | -
Hydroxymethylpyrimidine Kinase (Phosphorylating) | Toxopyrimidine + ATP <-> ADP + H+ + 4-Amino-5-phosphomethyl-2-methylpyrimidine | cytosol | 2.7.1.49 | pdn:HMPREF9137_0302 | -
Hydroxymethylpyrimidine Phosphokinase | 4-Amino-5-phosphomethyl-2-methylpyrimidine + ATP <-> 4-Amino-2-methyl-5-diphosphomethylpyrimidine + ADP | cytosol | 2.7.4.7 | pdn:HMPREF9137_0302 | -
Thiamine-Phosphate Diphosphorylase | 2-(2-Carboxy-4-methylthiazol-5-yl)ethyl phosphate + 2 H+ + 4-Amino-2-methyl-5-diphosphomethylpyrimidine -> CO2 + PPi + Thiamine phosphate | cytosol | 2.5.1.3 | - | -
Rxnqt-4191.D | Thiamine phosphate + H2O -> Thiamin + Phosphate + H+ | cytosol | 3.1.3.-, 3.1.3.100, 3.1.3.2 | cspu:CGC55_12190 or psuu:Psuf_007680 or capn:CBG49_00085 | -
Thiamin Diphosphate Phosphohydrolase | H2O + TPP <-> Phosphate + H+ + Thiamine phosphate | cytosol | 3.6.1.15 | psuu:Psuf_007680 or capn:CBG49_00085 | -
ATP:thiamin-phosphate phosphotransferase | ATP + Thiamine phosphate -> ADP + TPP | cytosol | 2.7.4.16 | cspu:CGC55_12195 | -
glycine oxidase | Glycine -> Iminoglycine + 2 H+ | cytosol | 1.4.3.19 | cspu:CGC55_07100 | -
rxn40448_c | H2O + 2-carboxylate-4-methyl-5-beta-(ethyl adenosine 5-diphosphate) thiazole -> AMP + 2 H+ + 2-(2-Carboxy-4-methylthiazol-5-yl)ethyl phosphate | cytosol | - | - | -